# 2-Oxocarboxylic acid metabolism - Haemophilus sp. oral taxon 036
KEGG pathway hay01210
Organism: Haemophilus sp. oral taxon 036 (Prokaryotes > Bacteria > other Gammaproteobacteria > Haemophilus)
Derived from the reference map by orthology, which does not show that the pathway is active here.
Class: Pathway map

## Valine/isoleucine biosynthesis, pyruvate => valine / 2-oxobutanoate => isoleucine (module M00019, complete in this genome)
(1) Pyruvate => (S)-2-Acetolactate. (S)-2-Acetolactate + CO2 <=> 2 Pyruvate (R00226, EC 2.2.1.6). Catalysed by acetolactate synthase I/II/III large subunit: C3V42_00505, C3V42_04640; acetolactate synthase I/III small subunit: ilvN (C3V42_00500); acetolactate synthase II small subunit: C3V42_04635.
(2) (S)-2-Acetolactate <=> 3-Hydroxy-3-methyl-2-oxobutanoic acid (R05071, EC 1.1.1.86). Catalysed by ketol-acid reductoisomerase: C3V42_03965.
(3) 3-Hydroxy-3-methyl-2-oxobutanoic acid => (R)-2,3-Dihydroxy-3-methylbutanoate. (R)-2,3-Dihydroxy-3-methylbutanoate + NADP+ <=> 3-Hydroxy-3-methyl-2-oxobutanoic acid + NADPH + H+ (R04440, EC 1.1.1.86). Catalysed by ketol-acid reductoisomerase: C3V42_03965.
Alternative to steps 2-3: (S)-2-Acetolactate => (R)-2,3-Dihydroxy-3-methylbutanoate. (R)-2,3-Dihydroxy-3-methylbutanoate + NADP+ <=> (S)-2-Acetolactate + NADPH + H+ (R04439, EC 1.1.1.86). Catalysed by ketol-acid reductoisomerase: C3V42_03965.
(4) (R)-2,3-Dihydroxy-3-methylbutanoate => 3-Methyl-2-oxobutanoic acid. (R)-2,3-Dihydroxy-3-methylbutanoate <=> 3-Methyl-2-oxobutanoic acid + H2O (R04441, EC 4.2.1.9). Catalysed by dihydroxy-acid dehydratase: C3V42_04630.
(5) 3-Methyl-2-oxobutanoic acid <=> L-Valine. L-Valine + 2-Oxoglutarate <=> 3-Methyl-2-oxobutanoic acid + L-Glutamate (R01214, EC 2.6.1.42). Catalysed by branched-chain amino acid aminotransferase: C3V42_07285.
(6) New starting compound: 2-Oxobutanoate => (S)-2-Aceto-2-hydroxybutanoate. Pyruvate + 2-Oxobutanoate <=> (S)-2-Aceto-2-hydroxybutanoate + CO2 (R08648, EC 2.2.1.6). Catalysed by acetolactate synthase I/II/III large subunit: C3V42_00505, C3V42_04640; acetolactate synthase I/III small subunit: ilvN; acetolactate synthase II small subunit: C3V42_04635.
(7) (S)-2-Aceto-2-hydroxybutanoate <=> (R)-3-Hydroxy-3-methyl-2-oxopentanoate (R05069, EC 1.1.1.86). Catalysed by ketol-acid reductoisomerase: C3V42_03965.
(8) (R)-3-Hydroxy-3-methyl-2-oxopentanoate => (R)-2,3-Dihydroxy-3-methylpentanoate. (R)-2,3-Dihydroxy-3-methylpentanoate + NADP+ <=> (R)-3-Hydroxy-3-methyl-2-oxopentanoate + NADPH + H+ (R05068, EC 1.1.1.86). Catalysed by ketol-acid reductoisomerase: C3V42_03965.
(9) (R)-2,3-Dihydroxy-3-methylpentanoate => (S)-3-Methyl-2-oxopentanoic acid. (R)-2,3-Dihydroxy-3-methylpentanoate <=> (S)-3-Methyl-2-oxopentanoic acid + H2O (R05070, EC 4.2.1.9). Catalysed by dihydroxy-acid dehydratase: C3V42_04630.
(10) (S)-3-Methyl-2-oxopentanoic acid <=> L-Isoleucine. L-Isoleucine + 2-Oxoglutarate <=> (S)-3-Methyl-2-oxopentanoic acid + L-Glutamate (R02199, EC 2.6.1.42). Catalysed by branched-chain amino acid aminotransferase: C3V42_07285.

## Leucine biosynthesis, 2-oxoisovalerate => 2-oxoisocaproate (module M00432, complete in this genome)
(1) 3-Methyl-2-oxobutanoic acid + Acetyl-CoA => alpha-Isopropylmalate. alpha-Isopropylmalate + CoA <=> Acetyl-CoA + 3-Methyl-2-oxobutanoic acid + H2O (R01213, EC 2.3.3.13). Catalysed by 2-isopropylmalate synthase: C3V42_02340.
(2) alpha-Isopropylmalate => (2R,3S)-3-Isopropylmalate. alpha-Isopropylmalate <=> 2-Isopropylmaleate + H2O (R03968, EC 4.2.1.33). Catalysed by 3-isopropylmalate/(R)-2-methylmalate dehydratase large subunit: leuC (C3V42_02330); 3-isopropylmalate/(R)-2-methylmalate dehydratase small subunit: leuD (C3V42_02325). Then: (2R,3S)-3-Isopropylmalate <=> 2-Isopropylmaleate + H2O (R04001, EC 4.2.1.33). Catalysed by 3-isopropylmalate/(R)-2-methylmalate dehydratase large subunit: leuC; 3-isopropylmalate/(R)-2-methylmalate dehydratase small subunit: leuD.
(3) (2R,3S)-3-Isopropylmalate => 4-Methyl-2-oxopentanoate. (2R,3S)-3-Isopropylmalate + NAD+ <=> (2S)-2-Isopropyl-3-oxosuccinate + NADH + H+ (R04426, EC 1.1.1.85). Catalysed by 3-isopropylmalate dehydrogenase: leuB (C3V42_02335). Then: 4-Methyl-2-oxopentanoate + CO2 <=> (2S)-2-Isopropyl-3-oxosuccinate (R01652). Non-enzymatic.

## Isoleucine biosynthesis, pyruvate => 2-oxobutanoate (module M00535, partly present)
(1) Pyruvate => (R)-2-Methylmalate. Reaction R07399. No gene is listed for this step.
(2) (R)-2-Methylmalate => 2-Methylmaleate. (R)-2-Methylmalate <=> 2-Methylmaleate + H2O (R03896, EC 4.2.1.35). Catalysed by 3-isopropylmalate/(R)-2-methylmalate dehydratase large subunit: leuC; 3-isopropylmalate/(R)-2-methylmalate dehydratase small subunit: leuD.
(3) 2-Methylmaleate => D-erythro-3-Methylmalate. 2-Methylmaleate + H2O <=> D-erythro-3-Methylmalate (R03898, EC 4.2.1.35). Catalysed by 3-isopropylmalate/(R)-2-methylmalate dehydratase large subunit: leuC; 3-isopropylmalate/(R)-2-methylmalate dehydratase small subunit: leuD.
(4) D-erythro-3-Methylmalate => 2-Oxobutanoate. 2-Oxobutanoate + CO2 + NADH + H+ <=> D-erythro-3-Methylmalate + NAD+ (R00994, EC 1.1.1.85). Catalysed by 3-isopropylmalate dehydrogenase: leuB.

## Further reactions
L-Aspartate => 4-Phospho-L-aspartate. ATP + L-Aspartate <=> ADP + 4-Phospho-L-aspartate (R00480, EC 2.7.2.4). Catalysed by aspartate kinase: C3V42_00890.
4-Phospho-L-aspartate => L-Aspartate 4-semialdehyde. L-Aspartate 4-semialdehyde + Orthophosphate + NADP+ <=> 4-Phospho-L-aspartate + NADPH + H+ (R02291, EC 1.2.1.11). Catalysed by aspartate-semialdehyde dehydrogenase: asd (C3V42_03755).
2-Oxoglutarate <=> L-Glutamate. L-Alanine + 2-Oxoglutarate <=> Pyruvate + L-Glutamate (R00258, EC 2.6.1.2). Catalysed by alanine-synthesizing transaminase: C3V42_07035.
Links 2-Oxoglutarate + L-Phenylalanine and L-Glutamate + Phenylpyruvate. L-Phenylalanine + 2-Oxoglutarate <=> Phenylpyruvate + L-Glutamate (R00694, EC 2.6.1.1). Catalysed by aspartate aminotransferase: C3V42_00095.
Links 2-Oxoglutarate + L-Tyrosine and L-Glutamate + 3-(4-Hydroxyphenyl)pyruvate. L-Tyrosine + 2-Oxoglutarate <=> 3-(4-Hydroxyphenyl)pyruvate + L-Glutamate (R00734, EC 2.6.1.1). Catalysed by aspartate aminotransferase: C3V42_00095.
2-Oxoglutarate => Succinyl-CoA. 2-Oxoglutarate + CoA + NAD+ <=> Succinyl-CoA + CO2 + NADH + H+ (R08549, EC 1.2.1.105). Catalysed by 2-oxoglutarate dehydrogenase E1 component: C3V42_01000; dihydrolipoyl dehydrogenase: lpdA (C3V42_01125); 2-oxoglutarate dehydrogenase E2 component (dihydrolipoamide succinyltransferase): C3V42_00995.
2-Oxoadipate => Glutaryl-CoA. 2-Oxoadipate + CoA + NAD+ <=> Glutaryl-CoA + CO2 + NADH + H+ (R01933, EC 1.2.1.-). Catalysed by dihydrolipoyl dehydrogenase: lpdA; 2-oxoglutarate dehydrogenase E2 component (dihydrolipoamide succinyltransferase): C3V42_00995.
Pyruvate => Acetyl-CoA. Pyruvate + CoA + NAD+ <=> Acetyl-CoA + CO2 + NADH + H+ (R00209, EC 1.2.1.104). Catalysed by pyruvate dehydrogenase E1 component: aceE (C3V42_01135); dihydrolipoyl dehydrogenase: lpdA; pyruvate dehydrogenase E2 component (dihydrolipoyllysine-residue acetyltransferase): aceF (C3V42_01130).
3-Methyl-2-oxobutanoic acid => 2-Methylpropanoyl-CoA. 3-Methyl-2-oxobutanoic acid + CoA + NAD+ <=> 2-Methylpropanoyl-CoA + CO2 + NADH + H+ (R01210, EC 1.2.1.25). Catalysed by dihydrolipoyl dehydrogenase: lpdA.
2-Oxobutanoate <=> (S)-2-Aminobutanoate. (S)-2-Aminobutanoate + 2-Oxoglutarate <=> 2-Oxobutanoate + L-Glutamate (R10991, EC 2.6.1.42). Catalysed by branched-chain amino acid aminotransferase: C3V42_07285.
(S)-3-Methyl-2-oxopentanoic acid => (S)-2-Methylbutanoyl-CoA. (S)-3-Methyl-2-oxopentanoic acid + CoA + NAD+ <=> (S)-2-Methylbutanoyl-CoA + CO2 + NADH + H+ (R03171, EC 1.2.1.25). Catalysed by dihydrolipoyl dehydrogenase: lpdA.
Oxaloacetate <=> L-Aspartate. L-Aspartate + 2-Oxoglutarate <=> Oxaloacetate + L-Glutamate (R00355, EC 2.6.1.1). Catalysed by aspartate aminotransferase: C3V42_00095.
alpha-Isopropylmalate => (2R,3S)-3-Isopropylmalate. (2R,3S)-3-Isopropylmalate <=> alpha-Isopropylmalate (R10170, EC 4.2.1.33). Catalysed by 3-isopropylmalate/(R)-2-methylmalate dehydratase large subunit: leuC; 3-isopropylmalate/(R)-2-methylmalate dehydratase small subunit: leuD.
(2R,3S)-3-Isopropylmalate => 4-Methyl-2-oxopentanoate. (2R,3S)-3-Isopropylmalate + NAD+ <=> 4-Methyl-2-oxopentanoate + CO2 + NADH + H+ (R10052, EC 1.1.1.85). Catalysed by 3-isopropylmalate dehydrogenase: leuB.
4-Methyl-2-oxopentanoate <=> L-Leucine. L-Leucine + 2-Oxoglutarate <=> 4-Methyl-2-oxopentanoate + L-Glutamate (R01090, EC 2.6.1.42). Catalysed by branched-chain amino acid aminotransferase: C3V42_07285.
4-Methyl-2-oxopentanoate => 3-Methylbutanoyl-CoA. 4-Methyl-2-oxopentanoate + CoA + NAD+ <=> 3-Methylbutanoyl-CoA + CO2 + NADH + H+ (R01651, EC 1.2.1.25). Catalysed by dihydrolipoyl dehydrogenase: lpdA.
2-(2'-Methylthio)ethylmalic acid <=> 3-(2'-Methylthio)ethylmalic acid (R08620, EC 4.2.1.170). Catalysed by 3-isopropylmalate/(R)-2-methylmalate dehydratase large subunit: leuC.
Links 2-Oxo-5-methylthiopentanoic acid and Homomethionine. 2-Oxo-5-methylthiopentanoic acid + L-Amino acid <=> Homomethionine + 2-Oxo acid (R08622, EC 2.6.1.-). Catalysed by branched-chain amino acid aminotransferase: C3V42_07285.
2-(3'-Methylthio)propylmalic acid <=> 3-(3'-Methylthio)propylmalic acid (R08624, EC 4.2.1.170). Catalysed by 3-isopropylmalate/(R)-2-methylmalate dehydratase large subunit: leuC.
Links 2-Oxo-6-methylthiohexanoic acid and Dihomomethionine. 2-Oxo-6-methylthiohexanoic acid + L-Amino acid <=> Dihomomethionine + 2-Oxo acid (R08626, EC 2.6.1.-). Catalysed by branched-chain amino acid aminotransferase: C3V42_07285.
2-(4'-Methylthio)butylmalic acid <=> 3-(4'-Methylthio)butylmalic acid (R08628, EC 4.2.1.170). Catalysed by 3-isopropylmalate/(R)-2-methylmalate dehydratase large subunit: leuC.
2-(5'-Methylthio)pentylmalic acid <=> 3-(5'-Methylthio)pentylmalic acid (R08634, EC 4.2.1.170). Catalysed by 3-isopropylmalate/(R)-2-methylmalate dehydratase large subunit: leuC.
2-(6'-Methylthio)hexylmalic acid <=> 3-(6'-Methylthio)hexylmalic acid (R08641, EC 4.2.1.170). Catalysed by 3-isopropylmalate/(R)-2-methylmalate dehydratase large subunit: leuC.
2-(7'-Methylthio)heptylmalic acid <=> 3-(7'-Methylthio)heptylmalic acid (R08645, EC 4.2.1.170). Catalysed by 3-isopropylmalate/(R)-2-methylmalate dehydratase large subunit: leuC.

## Modules complete in this genome
Valine/isoleucine biosynthesis, pyruvate => valine / 2-oxobutanoate => isoleucine (M00019)
Citrate cycle, second carbon oxidation, 2-oxoglutarate => oxaloacetate (M00011)
Leucine biosynthesis, 2-oxoisovalerate => 2-oxoisocaproate (M00432)
Pyruvate oxidation, pyruvate => acetyl-CoA (M00307)
